One subsystem of bin42.mdl (vicru93/Community-scale-metabolic-modelling-in-AD), a genome-scale metabolic model of an organism or community that the file does not name: 12 reactions and 24 genes.
The model file names no subsystems; reactions are grouped by the subsystem or pathway that their identifiers have in BiGG, VMH, KEGG or MetaCyc, so a group may be only a fragment of its pathway.

- H2O + ATP + L-Glutamine + Deamido-NAD -> NAD + PPi + AMP + L-Glutamate + 2 H+ in the cytosol. Deamido-NAD+:L-glutamine amido-ligase (AMP-forming) (EC 6.3.5.1), encoded by bin42.fa_assembly.RAST.CDS.1401.
- H2O + Nicotinamide ribonucleotide -> Phosphate + N-Ribosylnicotinamide in the cytosol. Nicotinamide ribonucleotide phosphohydrolase (EC 3.1.3.5), encoded by bin42.fa_assembly.RAST.CDS.177 and bin42.fa_assembly.RAST.CDS.177_mRNA and bin42.fa_assembly.RAST.CDS.1925.
- Phosphate + N-Ribosylnicotinamide <-> H+ + Nicotinamide + Ribose 1-phosphate in the cytosol. N-Ribosylnicotinamide:orthophosphate ribosyltransferase (EC 2.4.2.1), encoded by bin42.fa_assembly.RAST.CDS.2458 and bin42.fa_assembly.RAST.CDS.1867 and bin42.fa_assembly.RAST.CDS.1867_mRNA and bin42.fa_assembly.RAST.CDS.2458_mRNA.
- Phosphate + Nicotinate D-ribonucleoside <-> H+ + Niacin + Ribose 1-phosphate in the cytosol. Nicotinate D-ribonucleoside:orthophosphate ribosyltransferase (EC 2.4.2.1), encoded by bin42.fa_assembly.RAST.CDS.2458 and bin42.fa_assembly.RAST.CDS.1867 and bin42.fa_assembly.RAST.CDS.1867_mRNA and bin42.fa_assembly.RAST.CDS.2458_mRNA.
- PRPP + Niacin -> PPi + Nicotinate ribonucleotide in the cytosol. Nicotinate D-ribonucleotide:diphosphate phosphoribosyltransferase (EC 2.4.2.11), no gene assigned.
- H2O + Nicotinate ribonucleotide -> Phosphate + Nicotinate D-ribonucleoside in the cytosol. Nicotinate D-ribonucleotide phosphohydrolase (EC 3.1.3.5), encoded by bin42.fa_assembly.RAST.CDS.177 and bin42.fa_assembly.RAST.CDS.177_mRNA and bin42.fa_assembly.RAST.CDS.1925.
- NAD + NADPH -> NADH + NADP in the cytosol. NADPH:NAD+ oxidoreductase (B-specific) (EC 1.6.1.3, 1.6.1.1, 1.6.1.2), encoded by bin42.fa_assembly.RAST.CDS.123 and bin42.fa_assembly.RAST.CDS.122 and bin42.fa_assembly.RAST.CDS.123_mRNA and bin42.fa_assembly.RAST.CDS.121_mRNA and bin42.fa_assembly.RAST.CDS.121 and bin42.fa_assembly.RAST.CDS.122_mRNA.
- ATP + NAD <-> NADP + ADP + H+ in the cytosol. ATP:NAD+ 2'-phosphotransferase (EC 2.7.1.23), encoded by bin42.fa_assembly.RAST.CDS.293_mRNA and bin42.fa_assembly.RAST.CDS.293.
- O2 + L-Aspartate -> H2O2 + H+ + Iminoaspartate in the cytosol. L-aspartate:oxygen oxidoreductase (EC 1.4.3.16), encoded by bin42.fa_assembly.RAST.CDS.988_mRNA and bin42.fa_assembly.RAST.CDS.988.
- Glycerone-phosphate + Iminoaspartate -> 2 H2O + Phosphate + Quinolinate in the cytosol. glycerone phosphate:iminosuccinate alkyltransferase (cyclizing) (EC 2.5.1.72), encoded by bin42.fa_assembly.RAST.CDS.1085 and bin42.fa_assembly.RAST.CDS.1085_mRNA.
- H+ + PRPP + Quinolinate -> CO2 + PPi + Nicotinate ribonucleotide in the cytosol. Nicotinate-nucleotide:pyrophosphate phosphoribosyltransferase (carboxylating) (EC 2.4.2.19), encoded by bin42.fa_assembly.RAST.CDS.852_mRNA and bin42.fa_assembly.RAST.CDS.852.
- ATP + NH3 + Deamido-NAD -> NAD + PPi + AMP + 2 H+ in the cytosol. deamido-NAD+:ammonia ligase (AMP-forming) (EC 6.3.5.1, 6.3.1.5), encoded by bin42.fa_assembly.RAST.CDS.1401 and bin42.fa_assembly.RAST.CDS.1627_mRNA and bin42.fa_assembly.RAST.CDS.1627.

Genes: bin42.fa_assembly.RAST.CDS.1085, bin42.fa_assembly.RAST.CDS.1085_mRNA, bin42.fa_assembly.RAST.CDS.177, bin42.fa_assembly.RAST.CDS.177_mRNA, bin42.fa_assembly.RAST.CDS.1925, bin42.fa_assembly.RAST.CDS.1401, bin42.fa_assembly.RAST.CDS.852_mRNA, bin42.fa_assembly.RAST.CDS.852, bin42.fa_assembly.RAST.CDS.2458, bin42.fa_assembly.RAST.CDS.1867, bin42.fa_assembly.RAST.CDS.1867_mRNA, bin42.fa_assembly.RAST.CDS.2458_mRNA, bin42.fa_assembly.RAST.CDS.123, bin42.fa_assembly.RAST.CDS.122, bin42.fa_assembly.RAST.CDS.123_mRNA, bin42.fa_assembly.RAST.CDS.121_mRNA, bin42.fa_assembly.RAST.CDS.121, bin42.fa_assembly.RAST.CDS.122_mRNA, bin42.fa_assembly.RAST.CDS.293_mRNA, bin42.fa_assembly.RAST.CDS.293, bin42.fa_assembly.RAST.CDS.988_mRNA, bin42.fa_assembly.RAST.CDS.988, bin42.fa_assembly.RAST.CDS.1627_mRNA, bin42.fa_assembly.RAST.CDS.1627

Subsystem: Nicotinate and nicotinamide metabolism